A KEGG organism pathway
Organism: Aeromonas hydrophila J-1 (Prokaryotes > Bacteria > other Gammaproteobacteria > Aeromonas)
Projected from a reference pathway through KEGG orthologs, so not all of it need apply to this organism.

[Reaction sequence 1]
1. D-Galactose <=> alpha-D-Galactose (R10619, EC 5.1.3.3). Catalysed by aldose 1-epimerase: V469_00905.
2. alpha-D-Galactose => alpha-D-Galactose 1-phosphate. ATP + alpha-D-Galactose <=> ADP + alpha-D-Galactose 1-phosphate (R01092, EC 2.7.1.6). Catalysed by galactokinase: V469_00910.
3. alpha-D-Galactose 1-phosphate + UDP-glucose <=> UDP-alpha-D-galactose + D-Glucose 1-phosphate. UDP-glucose + alpha-D-Galactose 1-phosphate <=> D-Glucose 1-phosphate + UDP-alpha-D-galactose (R00955, EC 2.7.7.12). Catalysed by UDPglucose--hexose-1-phosphate uridylyltransferase: V469_00915.
4. UDP-alpha-D-galactose <=> UDP-glucose. UDP-glucose <=> UDP-alpha-D-galactose (R00291, EC 5.1.3.2). Catalysed by UDP-glucose 4-epimerase: V469_00920, V469_17180.

[Further reactions]
D-Tagatose 6-phosphate <=> D-Tagatose 1,6-bisphosphate. D-Tagatose 6-phosphate + ATP <=> D-Tagatose 1,6-bisphosphate + ADP (R03236, EC 2.7.1.11). Catalysed by 6-phosphofructokinase 1: V469_12040.
D-Tagatose 1,6-bisphosphate <=> Glycerone phosphate + D-Glyceraldehyde 3-phosphate (R01069, EC 4.1.2.40). Catalysed by tagatose 1,6-diphosphate aldolase GatY/KbaY: kbaY (V469_19025); D-tagatose-1,6-bisphosphate aldolase subunit GatZ/KbaZ: V469_18990.
D-Tagatose 6-phosphate <=> D-Tagatose 1,6-bisphosphate. CTP + D-Tagatose 6-phosphate <=> CDP + D-Tagatose 1,6-bisphosphate (R03237, EC 2.7.1.11). Catalysed by 6-phosphofructokinase 1: V469_12040.
D-Tagatose 6-phosphate <=> D-Tagatose 1,6-bisphosphate. UTP + D-Tagatose 6-phosphate <=> UDP + D-Tagatose 1,6-bisphosphate (R03238, EC 2.7.1.11). Catalysed by 6-phosphofructokinase 1: V469_12040.
D-Tagatose 6-phosphate <=> D-Tagatose 1,6-bisphosphate. ITP + D-Tagatose 6-phosphate <=> IDP + D-Tagatose 1,6-bisphosphate (R03239, EC 2.7.1.11). Catalysed by 6-phosphofructokinase 1: V469_12040.
D-Galactose <=> D-Tagatose (R13545, EC 5.3.1.4). Catalysed by L-arabinose isomerase: V469_12820.
Lactose => alpha-D-Glucose + D-Galactose. Lactose + H2O <=> alpha-D-Glucose + D-Galactose (R01678, EC 3.2.1.23). Catalysed by beta-galactosidase: lacZ (V469_00930); evolved beta-galactosidase subunit alpha: ebgA (V469_22195); evolved beta-galactosidase subunit beta: ebgC (V469_22190).
alpha-D-Glucose <=> alpha-D-Glucose 6-phosphate. ATP + alpha-D-Glucose <=> ADP + alpha-D-Glucose 6-phosphate (R01786, EC 2.7.1.2). Catalysed by glucokinase: glk (V469_15940).
Galactan => D-Galactose. Galactan + H2O <=> D-Galactose + Galactan (R01105, EC 3.2.1.23). Catalysed by beta-galactosidase: lacZ.
alpha-D-Galactosyl-(1->3)-1D-myo-inositol <=> D-Galactose + myo-Inositol. alpha-D-Galactosyl-(1->3)-1D-myo-inositol + H2O <=> myo-Inositol + D-Galactose (R01194, EC 3.2.1.22). Catalysed by alpha-galactosidase: V469_12835.
Raffinose => Sucrose. Raffinose + H2O <=> D-Galactose + Sucrose (R01103, EC 3.2.1.22). Catalysed by alpha-galactosidase: V469_12835.
Sucrose => D-Glucose + D-Fructose. Sucrose + H2O <=> D-Fructose + D-Glucose (R00801, EC 3.2.1.20, 3.2.1.26). Catalysed by alpha-glucosidase: V469_00685; beta-fructofuranosidase: V469_06650.
Raffinose => Melibiose. Raffinose + H2O <=> Melibiose + D-Fructose (R02410, EC 3.2.1.26). Catalysed by beta-fructofuranosidase: V469_06650.
Melibiose => D-Galactose + D-Glucose. Melibiose + H2O <=> D-Galactose + D-Glucose (R01101, EC 3.2.1.22). Catalysed by alpha-galactosidase: V469_12835.
Stachyose => D-Galactose + Raffinose. Stachyose + H2O <=> Raffinose + D-Galactose (R03634, EC 3.2.1.22). Catalysed by alpha-galactosidase: V469_12835.
Stachyose => D-Gal alpha 1->6D-Gal alpha 1->6D-Glucose. Stachyose + H2O <=> D-Gal alpha 1->6D-Gal alpha 1->6D-Glucose + D-Fructose (R03635, EC 3.2.1.26). Catalysed by beta-fructofuranosidase: V469_06650.
D-Gal alpha 1->6D-Gal alpha 1->6D-Glucose => Melibiose + D-Galactose. D-Gal alpha 1->6D-Gal alpha 1->6D-Glucose + H2O <=> D-Galactose + Melibiose (R05549, EC 3.2.1.22). Catalysed by alpha-galactosidase: V469_12835.
D-Glucose 1-phosphate <=> UDP-glucose. UTP + D-Glucose 1-phosphate <=> Diphosphate + UDP-glucose (R00289, EC 2.7.7.9). Catalysed by UTP--glucose-1-phosphate uridylyltransferase: V469_03995.
D-Glucose 1-phosphate <=> alpha-D-Glucose 6-phosphate (R00959, EC 5.4.2.2). Catalysed by phosphoglucomutase: V469_14730.
3-beta-D-Galactosyl-sn-glycerol <=> Glycerol + D-Galactose. 3-beta-D-Galactosyl-sn-glycerol + H2O <=> D-Galactose + Glycerol (R01104, EC 3.2.1.22). Catalysed by alpha-galactosidase: V469_12835.
Epimelibiose <=> D-Mannose + D-Galactose. Epimelibiose + H2O <=> D-Mannose + D-Galactose (R01329, EC 3.2.1.22). Catalysed by alpha-galactosidase: V469_12835.
Melibiitol <=> D-Sorbitol + D-Galactose. Melibiitol + H2O <=> D-Sorbitol + D-Galactose (R02926, EC 3.2.1.22). Catalysed by alpha-galactosidase: V469_12835.
N-Acetyl-D-galactosamine => N-Acetyl-D-galactosamine 6-phosphate. N-Acetyl-D-galactosamine + Protein N(pi)-phospho-L-histidine <=> N-Acetyl-D-galactosamine 6-phosphate + Protein histidine (R08366, EC 2.7.1.-). Catalysed by N-acetylgalactosamine PTS system EIIA component: V469_19015; N-acetylgalactosamine PTS system EIIB component: V469_19000; N-acetylgalactosamine PTS system EIIC component: V469_19005; N-acetylgalactosamine PTS system EIID component: V469_19010.
N-Acetyl-D-galactosamine 6-phosphate => D-Galactosamine 6-phosphate. N-Acetyl-D-galactosamine 6-phosphate + H2O <=> D-Galactosamine 6-phosphate + Acetate (R05168, EC 3.5.1.-). Catalysed by N-acetylgalactosamine-6-phosphate deacetylase: V469_19020.
D-Galactosamine 6-phosphate => D-Tagatose 6-phosphate. D-Galactosamine 6-phosphate + H2O <=> D-Tagatose 6-phosphate + Ammonia (R08365, EC 3.5.99.-). Catalysed by D-galactosamine 6-phosphate deaminase/isomerase: V469_18995.
D-Galactosamine => D-Galactosamine 6-phosphate. D-Galactosamine + Protein N(pi)-phospho-L-histidine <=> D-Galactosamine 6-phosphate + Protein histidine (R08367, EC 2.7.1.-). Catalysed by N-acetylgalactosamine PTS system EIIA component: V469_19015.

The pathway described above: Galactose metabolism - Aeromonas hydrophila J-1
KEGG pathway ahj00052
Class: Metabolism > Carbohydrate metabolism

[Modules complete in this genome]
Galactose degradation, Leloir pathway, galactose => alpha-D-glucose-1P (M00632)
UDP-Gal biosynthesis, Gal => UDP-Gal (M00554)
